L-histidine degradation III in an organism or community that the file does not name
Subsystem of filtered-Reactions.tbl (DriesClose/Validation-PaRMMoSaHN), a genome-scale metabolic model of an organism or community that the file does not name. It holds 3 reactions and 10 genes.

- L-Histidine => NH3 + Urocanate in the cytosol. L-histidine ammonia-lyase (urocanate-forming) (EC 4.3.1.3), encoded by NOEMGP_00750 or NOEMGP_14320 or NOEMGP_14570 or NOEMGP_14590 or NOEMGP_16815. KEGG R01168; MetaNetX MNXR100639.
- H2O + Urocanate => H+ + 4-Imidazolone-5-propanoate in the cytosol. 4,5-Dihydro-4-oxo-5-imidazolepropanoate hydro-lyase (EC 4.2.1.49), encoded by NOEMGP_09955 or NOEMGP_14360 or NOEMGP_16805. KEGG R02914; MetaNetX MNXR105150.
- H+ + H2O + 4-Imidazolone-5-propanoate => N-Formimino-L-glutamate in the cytosol. 4-imidazolone-5-propanoate amidohydrolase (EC 3.5.2.7), encoded by NOEMGP_14355 or NOEMGP_16800. KEGG R02288; MetaNetX MNXR100896.

Genes: NOEMGP_00750, NOEMGP_14320, NOEMGP_14570, NOEMGP_14590, NOEMGP_16815, NOEMGP_14355, NOEMGP_16800, NOEMGP_09955, NOEMGP_14360, NOEMGP_16805